2024217.0 (lanl/friendlyNets): One carbon pool by folate
Organism: Prevotella sp. P5-50
8 reactions and 6 genes.
The model file names no subsystems; reactions are grouped by the subsystem or pathway that their identifiers have in BiGG, VMH, KEGG or MetaCyc, so a group may be only a fragment of its pathway.

- NADP + 5-Methyltetrahydrofolate ⇌ NADPH + 5-10-Methylenetetrahydrofolate + H+ in the cytosol. 5-methyltetrahydrofolate:NADP+ oxidoreductase (EC 1.5.1.20), encoded by WP_094434486.1.
- NADP + 5-10-Methylenetetrahydrofolate ⇌ 5-10-Methenyltetrahydrofolate + NADPH in the cytosol. 5,10-methylenetetrahydrofolate:NADP+ oxidoreductase (EC 1.5.1.5), encoded by WP_094389666.1.
- H2O + 5-10-Methenyltetrahydrofolate ⇌ H+ + 10-Formyltetrahydrofolate in the cytosol. 5,10-Methenyltetrahydrofolate 5-hydrolase(decyclizing) (EC 3.5.4.9), encoded by WP_094389666.1.
- H2O + 5-10-Methenyltetrahydrofolate ⇌ H+ + 5-Formyltetrahydrofolate in the cytosol. S-Aminomethyldihydrolipoylprotein:(6S)-tetrahydrofolate aminomethyltransferase (ammonia-forming) (EC 2.1.2.10), encoded by WP_094391674.1.
- 5-Formyltetrahydrofolate + ATP → ADP + Phosphate + 5-10-Methenyltetrahydrofolate in the cytosol. 5-Formyltetrahydrofolate cyclo-ligase (ADP-forming) (EC 6.3.3.2), encoded by WP_094435683.1.
- ATP + Formate + Tetrahydrofolate → ADP + Phosphate + 10-Formyltetrahydrofolate in the cytosol. Formate:tetrahydrofolate ligase (ADP-forming) (EC 6.3.4.3), encoded by WP_094391678.1.
- NADP + Tetrahydrofolate ⇌ NADPH + H+ + Dihydrofolate in the cytosol. 5,6,7,8-Tetrahydrofolate:NADP+ oxidoreductase (EC 1.5.1.3), encoded by WP_094435701.1.
- Dihydrofolate + NADP ⇌ Folate + NADPH + H+ in the cytosol. Dihydrofolate:NADP+ oxidoreductase (EC 1.5.1.3), encoded by WP_094435701.1.

Genes: WP_094434486.1, WP_094389666.1, WP_094435683.1, WP_094391678.1, WP_094391674.1, WP_094435701.1